Pathway: Secondary bile acid biosynthesis - Brucella abortus bv. 2 86/8/59
KEGG pathway babo00121
Organism: Brucella abortus bv. 2 86/8/59 (Prokaryotes > Bacteria > Alphaproteobacteria > Brucella)
Genes are placed on KEGG's reference pathway by orthology. The organism may not use every step.
Class: Metabolism > Lipid metabolism

[Genes]
  DK55_1449: linear amide C-N hydrolase, choloylglycine hydrolase family protein [K01442; EC 3.5.1.24]
  hdhA (DK55_1585): 7-alpha-hydroxysteroid dehydrogenase [K00076; EC 1.1.1.159]
  DK55_1586: short chain dehydrogenase family protein [K00076; EC 1.1.1.159]
